Folate Metabolism in Escherichia coli str. K-12 substr. MG1655
Subsystem of Result_E_coli_K12_iJO1366 (ankueken/SCC), a genome-scale metabolic model of Escherichia coli str. K-12 substr. MG1655. It holds 9 reactions and 10 genes.

1. Glycolaldehyde dehydrogenase, EC 1.2.1.21
   Glycolaldehyde + H2O + Nicotinamide adenine dinucleotide → Glycolate + 2 H+ + Nicotinamide adenine dinucleotide - reduced  (cytosol)
   Genes: aldA [b1415]

2. Aminomethyltransferase, EC 2.1.2.10
   5-Formyltetrahydrofolate + H+ → H2O + 5,10-Methenyltetrahydrofolate  (cytosol)
   Genes: fau [b2912]

3. methenyltetrahydrofolate cyclohydrolase, EC 3.5.4.9
   H2O + 5,10-Methenyltetrahydrofolate ⇌ 10-Formyltetrahydrofolate + H+  (cytosol)
   Genes: folD [b0529]

4. formyltetrahydrofolate deformylase, EC 3.5.1.10
   10-Formyltetrahydrofolate + H2O → Formate + H+ + 5,6,7,8-Tetrahydrofolate  (cytosol)
   Genes: purU [b1232]

5. formate-tetrahydrofolate ligase, EC 6.3.4.3
   ATP + Formate + 5,6,7,8-Tetrahydrofolate → 10-Formyltetrahydrofolate + ADP + Phosphate  (cytosol)

6. Glycine Cleavage System, EC 1.4.4.2, 1.8.1.4, 2.1.2.10
   Glycine + Nicotinamide adenine dinucleotide + 5,6,7,8-Tetrahydrofolate → CO2 + 5,10-Methylenetetrahydrofolate + Nicotinamide adenine dinucleotide - reduced + Ammonium  (cytosol)
   Genes: gcvH [b2904] and gcvP [b2903] and gcvT [b2905] and lpd [b0116]

7. methylenetetrahydrofolate dehydrogenase (NADP), EC 1.5.1.5
   5,10-Methylenetetrahydrofolate + Nicotinamide adenine dinucleotide phosphate ⇌ 5,10-Methenyltetrahydrofolate + Nicotinamide adenine dinucleotide phosphate - reduced  (cytosol)
   Genes: folD [b0529]

8. Tetrahydrofolate aminomethyltransferase, EC 2.1.2.10
   H2O + 5,10-Methenyltetrahydrofolate → 5-Formyltetrahydrofolate + H+  (cytosol)
   Genes: glyA [b2551]

9. 5,10-methylenetetrahydrofolate reductase (NADH), EC 1.5.1.20
   2 H+ + 5,10-Methylenetetrahydrofolate + Nicotinamide adenine dinucleotide - reduced → 5-Methyltetrahydrofolate + Nicotinamide adenine dinucleotide  (cytosol)
   Genes: metF [b3941]

Genes: fau, purU, aldA, gcvH, gcvP, gcvT, lpd, folD, metF, glyA